One subsystem of iPfu, Genome-scale metabolic model of Pyrococcus furiosus Strain DSM 3638 (zhanglab/GEM-iPfu), a genome-scale metabolic model of an organism or community that the file does not name: 6 reactions and 2 genes.

reaction | equation | compartment | EC | gene rule | PMID
4-amino-2-methyl-5-phosphomethylpyrimidine synthetase | H2O + NAD + 5-amino-1-(5-phospho-D-ribosyl)imidazole ⇌ NADH + 2 Formate (For) + Proton (H+) + 4-Amino-2-methyl-5-phosphomethylpyrimidine | cytosol | - | PF1531 | -
2-methyl-4-amino-5-hydroxymethylpyrimidine-diphosphate:4-methyl-5-(2-phosphoethyl)-thiazole 2-methyl-4-aminopyridine-5-methenyltransferase | Proton (H+) + 4-Methyl-5-(2-phosphoethyl)-thiazole + 2-Methyl-4-amino-5-hydroxymethylpyrimidine diphosphate ⇌ Diphosphate + Thiamin monophosphate | cytosol | 2.5.1.3 | PF1333 | -
2-methyl-4-amino-5-hydroxymethylpyrimidine-diphosphate:2-(2-carboxy-4-methylthiazol-5-yl)ethyl phosphate 2-methyl-4-aminopyrimidine-5-methenyltransferase (ThiE) | Proton (H+) + 2-Methyl-4-amino-5-hydroxymethylpyrimidine diphosphate + 2-(2-Carboxy-4-methylthiazol-5-yl)ethyl phosphate ⇌ CO2 + Diphosphate + Thiamin monophosphate | cytosol | 2.5.1.3 | PF1333 | -
4-amino-5-hydroxymethyl-2-methylpyrimidine synthetase | NADH + Proton (H+) + 5-amino-1-(5-phospho-D-ribosyl)imidazole ⇌ NAD + Phosphate + Glycolaldehyde + 4-Amino-5-hydroxymethyl-2-methylpyrimidine | cytosol | - | PF1531 | -
ATP:4-amino-5-hydroxymethyl-2-methylpyrimidine 5-phosphotransferase | ATP + 4-Amino-5-hydroxymethyl-2-methylpyrimidine → ADP + 4-Amino-2-methyl-5-phosphomethylpyrimidine | cytosol | 2.7.1.49 | PF1333 | -
ATP:4-amino-2-methyl-5-phosphomethylpyrimidine phosphotransferase | ATP + 4-Amino-2-methyl-5-phosphomethylpyrimidine ⇌ ADP + 2-Methyl-4-amino-5-hydroxymethylpyrimidine diphosphate | cytosol | 2.7.4.7 | PF1333 | -

Subsystem: "Vitamin and cofactor biosynthesis, Thiamine metabolism"